Ubiquinone and other terpenoid-quinone biosynthesis in Lacticaseibacillus rhamnosus
Subsystem of Lactobacillus rhamnosus strain Lrh15 (Tjmoutinho/Lactobacillus), a genome-scale metabolic model of Lacticaseibacillus rhamnosus. It holds 7 reactions and 7 genes.
The model file names no subsystems; reactions are grouped by the subsystem or pathway that their identifiers have in BiGG, VMH, KEGG or MetaCyc, so a group may be only a fragment of its pathway.

1. L-Tyrosine:2-oxoglutarate aminotransferase, EC 2.6.1.1, 2.6.1.5, 2.6.1.57
   2-Oxoglutarate + L-Tyrosine ⇌ L-Glutamate + p-hydroxyphenylpyruvate  (cytosol)
   Genes: (47715_._147_._peg_._1172 or 47715_._147_._peg_._2357) or (47715_._147_._peg_._194 or 47715_._147_._peg_._2683) or (47715_._147_._peg_._2381 or 47715_._147_._peg_._2382 or 47715_._147_._peg_._2394)

2. all-trans-octaprenyl-diphosphate:4-hydroxybenzoate 3-octaprenyltransferase, EC 2.5.1.-, 2.5.1.39
   4-Hydroxybenzoate + Farnesylfarnesylgeraniol → PPi + H+ + 3-Octaprenyl-4-hydroxybenzoate  (cytosol)

3. 3-octaprenyl-4-hydroxybenzoate carboxy-lyase, EC 4.1.1.-
   H+ + 3-Octaprenyl-4-hydroxybenzoate → CO2 + 2-Octaprenylphenol  (cytosol)

4. rxn03397_c, EC 2.1.1.201
   S-Adenosyl-L-methionine + 2-Octaprenyl-6-methoxy-1,4-benzoquinone → S-Adenosyl-homocysteine + H+ + 2-Octaprenyl-3-methyl-6-methoxy-1,4-benzoquinone  (cytosol)

5. 2-Octaprenyl-3-methyl-6-methoxy-1,4-benzoquinone ,NADPH2:oxygen oxidoreductase, EC 1.14.13.-
   NADPH + O2 + H+ + 2-Octaprenyl-3-methyl-6-methoxy-1,4-benzoquinone → H2O + NADP + 2-Octaprenyl-3-methyl-5-hydroxy-6-methoxy-1,4-benzoquinone  (cytosol)

6. 3-demethylubiquinone-9 3-o-methyltransferase, EC 2.1.1.64
   S-Adenosyl-L-methionine + 2-Octaprenyl-3-methyl-5-hydroxy-6-methoxy-1,4-benzoquinone → S-Adenosyl-homocysteine + H+ + Ubiquinone-8  (cytosol)

7. S-adenosyl-L-methionine:3-(all-trans-octaprenyl)benzene-1,2-diol 2-O-methyltransferase, EC 2.1.1.222
   S-Adenosyl-L-methionine + 2-Octaprenyl-6-hydroxyphenol → S-Adenosyl-homocysteine + H+ + 2-Octaprenyl-6-methoxyphenol  (cytosol)

Genes: 47715_._147_._peg_._1172, 47715_._147_._peg_._2357, 47715_._147_._peg_._194, 47715_._147_._peg_._2683, 47715_._147_._peg_._2381, 47715_._147_._peg_._2382, 47715_._147_._peg_._2394